Model Exported from COBRA Toolbox (hongzhonglu/yeast_GEM_multi_omics_analysis): Vitamin b6 metabolism
Organism: Saccharomyces cerevisiae S288C
6 reactions and 2 genes.

1. 4-hydroxy-L-threonine synthase
   4-(phosphonooxy)-L-threonine + H2O -> 4-hydroxy-L-threonine + phosphate  (cytoplasm)
   Genes: THR4

2. pyridoxamine 5'-phosphate oxidase
   H2O + oxygen + pyridoxamine 5'-phosphate -> ammonium + hydrogen peroxide + pyridoxal 5'-phosphate  (cytoplasm)
   Genes: PDX3

3. pyridoxine 5'-phosphate oxidase
   oxygen + pyridoxine 5'-phosphate -> hydrogen peroxide + pyridoxal 5'-phosphate  (cytoplasm)
   Genes: PDX3
   Note: rxnDirection curated (PR #227)

4. pyridoxine oxidase
   oxygen + pyridoxine -> hydrogen peroxide + pyridoxal  (cytoplasm)
   Genes: PDX3

5. pyridoxal oxidase
   ammonium + 2 H2O + 0.5 oxygen + pyridoxal -> 2 hydrogen peroxide + pyridoxamine  (cytoplasm)
   Genes: PDX3

6. pyridoxamine phosphatase
   H2O + pyridoxamine 5'-phosphate -> phosphate + pyridoxamine  (cytoplasm)